One subsystem of Acaryochloris marina MBIC11017 (bernardnguyen/RetSynth), a genome-scale metabolic model of Acaryochloris marina MBIC11017: 4 reactions and 5 genes.
The model file names no subsystems; reactions are grouped by the subsystem or pathway that their identifiers have in BiGG, VMH, KEGG or MetaCyc, so a group may be only a fragment of its pathway.

reaction | equation | compartment | EC | gene rule | PMID
4-glutathionyl cyclophosphamide hydrolase | GSH + Aldophosphamide <=> H2O + 4-Glutathionyl cyclophosphamide | cytosol | 2.5.1.18 | 329726_._14_._peg_._3407 | -
4-hydroxy-5-phenyltetrahydro-1,3-oxazin-2-one:NAD+ oxidoreductase | NAD + 4-Hydroxy-5-phenyltetrahydro-1,3-oxazin-2-one <=> NADH + H+ + 5-Phenyl-1,3-oxazinane-2,4-dione | cytosol | 1.1.1.1 | 329726_._14_._peg_._1189 or 329726_._14_._peg_._367 or 329726_._14_._peg_._4464 or 329726_._14_._peg_._7029 | -
alcophosphamide:NAD+ oxidoreductase | NADH + H+ + Aldophosphamide <=> NAD + Alcophosphamide | cytosol | 1.1.1.1 | 329726_._14_._peg_._1189 or 329726_._14_._peg_._367 or 329726_._14_._peg_._4464 or 329726_._14_._peg_._7029 | -
2-phenyl-1,3-propanediol monocarbamate:NAD+ oxidoreductase | NAD + 2-Phenyl-1,3-propanediol monocarbamate <=> NADH + H+ + 3-Carbamoyl-2-phenylpropionaldehyde | cytosol | 1.1.1.1 | 329726_._14_._peg_._1189 or 329726_._14_._peg_._367 or 329726_._14_._peg_._4464 or 329726_._14_._peg_._7029 | -

Subsystem: Drug metabolism - cytochrome P450